Model Exported from COBRA Toolbox (emilpaulitz/PCM): Phylloquinone biosynthesis
Organism: an organism or community that the file does not name
13 reactions.

1. phylloquinone:oxidized-dithiothreitol oxidoreductase
   Dithiothreitol + Vitamin K1 epoxide -> H2O, water + Oxidized dithiothreitol + Phylloquinone  (chloroplast)

2. 1,4-dihydroxy-2-naphthoyl-CoA hydrolase
   H2O, water + 1,4-Dihydroxy-2-naphthoyl-CoA -> 4 H+, proton + 1,4-Dihydroxy-2-naphthoate + CoA  (chloroplast)

3. O-succinylbenzoate:CoA ligase (AMP-forming)
   Adenosine 5-triphosphate + 3 H+, proton + 2-Succinylbenzoate + CoA -> Adenosine 5-monophosphate + Diphosphate, Pyrophosphate + 2-Succinylbenzoyl-CoA  (chloroplast)
   Note: Imported from aragem model, gpr from Uniprot

4. 4-(2-carboxyphenyl)-4-oxobutanoyl-CoA dehydratase (cyclizing)
   2-Succinylbenzoyl-CoA -> H2O, water + 1,4-Dihydroxy-2-naphthoyl-CoA  (chloroplast)
   Note: Evidence and GPR from Uniprot or BRENDA

5. 1,4-dihydroxy-2-naphthoyl-CoA hydrolase (reversible)
   4 H+, proton + 1,4-Dihydroxy-2-naphthoate + CoA -> H2O, water + 1,4-Dihydroxy-2-naphthoyl-CoA  (chloroplast)

6. 2-succinyl-5-enolpyruvyl-6-hydroxy-3-cyclohexene-1-carboxylate synthase
   alpha-Ketoglutarate, 2-Oxoglutarate + 2 H+, proton + Isochorismate -> 2-Succinyl-5-enolpyruvyl-6-hydroxy-3-cyclohexene-1-carboxylate + CO2, carbon dioxide  (chloroplast)
   Note: Imported from aragem model, gpr from Uniprot

7. 2-succinyl-6-hydroxy-2,4-cyclohexadiene-1-carboxylate synthase
   2-Succinyl-5-enolpyruvyl-6-hydroxy-3-cyclohexene-1-carboxylate -> Pyruvate + H+, proton + (1R,6R)-6-Hydroxy-2-succinylcyclohexa-2,4-diene-1-carboxylate  (chloroplast)
   Note: Imported from aragem model, gpr from Uniprot

8. dithiothreitol reductase; mechanism unknown; required forphylloquinone biosynthesis
   NADPH + H+, proton + Oxidized dithiothreitol -> NADP+ + Dithiothreitol  (chloroplast)

9. (1R,6R)-6-hydroxy-2-succinylcyclohexa-2,4-diene-1-carboxylate hydrolyase (2-succinylbenzoate-forming)
   (1R,6R)-6-Hydroxy-2-succinylcyclohexa-2,4-diene-1-carboxylate -> H2O, water + 2-Succinylbenzoate  (chloroplast)
   Note: Imported from aragem model, gpr from Uniprot

10. peptidyl-glutamate 4-carboxylase (2-methyl-3-phytyl-1,4-naphthoquinone-epoxidizing)
   O2, oxygen + Phylloquinol + Gla protein precursor + CO2, carbon dioxide -> H2O, water + Vitamin K1 epoxide + Gla protein  (chloroplast)

11. recycling of Gla protein precursor; mechanism unknown; required for phylloquinone biosynthesis
   Gla protein -> Gla protein precursor + CO2, carbon dioxide  (chloroplast)

12. R12254
   1,4-Dihydroxy-2-naphthoate -> 2-Carboxy-1,4-naphthoquinone  (chloroplast)

13. (reversible)
   2-Carboxy-1,4-naphthoquinone -> 1,4-Dihydroxy-2-naphthoate  (chloroplast)